GCA_000018045.1 (dienerlab/2026_strain_course): flavin biosynthesis I (bacteria and plants)
Organism: an organism or community that the file does not name
10 reactions and 9 genes.

reaction | equation | compartment | EC | gene rule | PMID
GTP 7,8-8,9-dihydrolase (diphosphate-forming) | 3 H2O + GTP → PPi + 3 H+ + Formate + 2,5-Diamino-6-(5'-phosphoribosylamino)-4-pyrimidineone | cytosol | 3.5.4.25 | CP000822_1_1134 | -
2,5-Diamino-6-hydroxy-4-(5-phosphoribosylamino)-pyrimidine 2-aminohydrolase | H2O + H+ + 2,5-Diamino-6-(5'-phosphoribosylamino)-4-pyrimidineone → NH3 + 5-Amino-6--5-phosphoribosylaminouracil | cytosol | 3.5.4.26 | CP000822_1_2284 | -
5-amino-6-(5-phosphoribitylamino)uracil:NADP+ 1'-oxidoreductase | NADP + 5-Amino-6--5-phosphoribitylaminouracil ⇌ H+ + NADPH + 5-Amino-6--5-phosphoribosylaminouracil | cytosol | 1.1.1.193 | CP000822_1_2284 | -
D-ribulose 5-phosphate formate-lyase (L-3,4-dihydroxybutan-2-one 4-phosphate-forming) | D-Ribulose5-phosphate → H+ + Formate + 3-4-dihydroxy-2-butanone4-phosphate | cytosol | 4.1.99.12 | CP000822_1_3690 | -
5-amino-6-(D-ribitylamino)uracil butanedionetransferase | 4--1-D-Ribitylamino-5-aminouracil + 3-4-dihydroxy-2-butanone4-phosphate ⇌ 2 H2O + Phosphate + H+ + 6-7-Dimethyl-8--1-D-ribityllumazine | cytosol | 2.5.1.78 | CP000822_1_2283 | -
6,7-Dimethyl-8-(1-D-ribityl)lumazine:6,7-dimethyl-8-(1-D-ribityl)lumazine 2,3-butanediyltransferase | H+ + 2 6-7-Dimethyl-8--1-D-ribityllumazine → Riboflavin + 4--1-D-Ribitylamino-5-aminouracil | cytosol | 2.5.1.9 | CP000822_1_1396 | -
ATP:riboflavin 5'-phosphotransferase | Riboflavin + ATP → H+ + ADP + FMN | cytosol | 2.7.1.26 | CP000822_1_2803 | -
ATP:FMN adenylyltransferase | ATP + FMN ⇌ PPi + FAD | cytosol | 2.7.7.2 | CP000822_1_2803 | -
2,5-diamino-6-ribitylamino-4(3H)-pyrimidinone 5'-phosphate deaminase | H2O + H+ + 2,5-diamino-6-ribitylamino-4(3H)-pyrimidinone 5'-phosphate → NH3 + 5-Amino-6--5-phosphoribitylaminouracil | cytosol | 3.5.4.26 | CP000822_1_2284 | -
pyrimidine phosphatase | H2O + 5-Amino-6--5-phosphoribitylaminouracil → Phosphate + 4--1-D-Ribitylamino-5-aminouracil | cytosol | 3.1.3.104 | CP000822_1_127 or CP000822_1_1873 or CP000822_1_1896 | -